One subsystem of Generated by homology with MetaCyc database (JunGeng/Microbiota-D3), a genome-scale metabolic model of Eshraghiella crossota DSM 2876: 6 reactions and 8 genes.

reaction | equation | compartment | EC | gene rule | PMID
acetylornithine aminotransferase;acetylornithine transaminase;N-acetylornithine aminotransferase | 2-oxoglutarate + N-acetyl-L-ornithine ⇌ N-acetyl-L-glutamate 5-semialdehyde + L-glutamate | system | 2.6.1.11 | WP_081445391.1 | -
acetylglutamate kinase | N-acetyl-L-glutamate + ATP ⇌ ADP + N-acetylglutamyl-phosphate | system | 2.7.2.8 | argB | -
carbamoyl phosphate synthase;carbamoyl-phosphate synthetase;carbamoyl phosphate synthetase;glutamine-dependent carbamoyl-phosphate synthase;carbamoyl-phosphate synthase (glutamine-hydrolysing) | 2 ATP + L-glutamine + hydrogencarbonate + H2O → 2 ADP + carbamoyl phosphate + L-glutamate + 2 H+ + phosphate | system | 6.3.5.5 | carB or NQ527_RS09290 or pyrB | -
L-ornithine carbamoyltransferase;ornithine carbamoyltransferase, catabolic | carbamoyl phosphate + L-ornithine ⇌ L-citrulline + H+ + phosphate | system | 2.1.3.3 | argF | -
arginosuccinate synthetase;argininosuccinate synthase | ATP + L-aspartate + L-citrulline → AMP + L-arginino-succinate + diphosphate + H+ | system | 6.3.4.5 | WP_148356962.1 | -
argininosuccinate lyase;argininosuccinase | L-arginino-succinate ⇌ L-arginine + fumarate | system | 4.3.2.1 | argH | -

Genes: WP_148356962.1, argH, WP_081445391.1, argB, carB, NQ527_RS09290, pyrB, argF

Subsystem: L-arginine biosynthesis II (acetyl cycle)